Taurine and hypotaurine metabolism in Listeria monocytogenes serotype 1/2a str. 02-5993
Subsystem of 1196180.3 (emmamglass/PATHGENN), a genome-scale metabolic model of Listeria monocytogenes serotype 1/2a str. 02-5993. It holds 4 reactions and 9 genes.
The model file names no subsystems; reactions are grouped by the subsystem or pathway that their identifiers have in BiGG, VMH, KEGG or MetaCyc, so a group may be only a fragment of its pathway.
Gene identifiers with a prefix, such as lia:JL58_06030, appear to be sequence matches in KEGG and can belong to other species.

reaction | equation | compartment | EC | gene rule | PMID
Acetyl-Coa:Phosphate Acetyltransferase | Phosphate + Acetyl-CoA <=> Acetylphosphate + CoA | cytosol | 2.3.1.8 | lia:JL58_06030 or rtg:NCTC13098_06494 or lmo:lmo2103 | -
Acetate Kinase (Ec:2.7.2.1) | ATP + Acetate <=> ADP + Acetylphosphate | cytosol | 2.7.2.1, 2.7.2.15 | lmn:LM5578_1241 or achr:C2U31_11105 or lmn:LM5578_1727 | -
3-Sulfino-L-alanine carboxy-lyase | H+ + 3-Sulfinoalanine => Hypotaurine + CO2 | cytosol | 4.1.1.15, 4.1.1.29 | lmn:LM5578_0480 or lmn:LM5578_2562 or lmn:LM5578_2629 | -
3-Sulfo-L-Alanine Carboxy-Lyase (Taurine-Forming) | H+ + L-Cysteate => Taurine + CO2 | cytosol | 4.1.1.-, 4.1.1.15, 4.1.1.29 | lmn:LM5578_0480 or lmn:LM5578_2562 or lmn:LM5578_2629 | -

Genes: lia:JL58_06030, rtg:NCTC13098_06494, lmo:lmo2103, lmn:LM5578_0480, lmn:LM5578_2562, lmn:LM5578_2629, lmn:LM5578_1241, achr:C2U31_11105, lmn:LM5578_1727